One subsystem of MAG9 (Sahak212/metabolic_models), a genome-scale metabolic model of an organism or community that the file does not name: 20 reactions and 21 genes.

1. L-Tyrosine:tRNA(Tyr) ligase (AMP-forming), EC 6.1.1.1
   ATP + L-Tyrosine + tRNA(Tyr) <-> PPi + H+ + AMP + L-Tyrosyl-tRNA(Tyr)  (cytosol)
   Genes: contig_422_pilon_pilon_289393_290607
   KEGG R02918; MetaNetX MNXR105001

2. L-Alanine:tRNA(Ala) ligase (AMP-forming), EC 6.1.1.7
   ATP + L-Alanine + tRNA(Ala) <-> PPi + H+ + AMP + L-Alanyl-tRNA  (cytosol)
   Genes: contig_201_pilon_pilon_1016311_1013696
   KEGG R03038; MetaNetX MNXR107903

3. L-Arginine:tRNA(Arg) ligase (AMP-forming), EC 6.1.1.19
   ATP + L-Arginine + tRNA(Arg) <-> PPi + H+ + AMP + L-Arginyl-tRNA  (cytosol)
   Genes: contig_64_pilon_pilon_325138_323477
   KEGG R03646; MetaNetX MNXR95950

4. L-Asparagine:tRNA(Asn) ligase (AMP-forming), EC 6.1.1.22
   ATP + L-Asparagine + tRNA(Asn) <-> PPi + H+ + AMP + Asn-tRNA(Asn)  (cytosol)
   KEGG R03648; MetaNetX MNXR96064

5. L-Cysteine:tRNA(Cys) ligase (AMP-forming), EC 6.1.1.16
   ATP + L-Cysteine + tRNA(Cys) <-> PPi + H+ + AMP + L-Cysteinyl-tRNA(Cys)  (cytosol)
   Genes: contig_156_pilon_pilon_168939_170447
   KEGG R03650; MetaNetX MNXR97018

6. L-Glutamine:tRNA(Gln) ligase (AMP-forming), EC 6.1.1.18
   ATP + L-Glutamine + tRNA(Gln) <-> PPi + H+ + AMP + Gln-tRNA(Gln)  (cytosol)
   KEGG R03652; MetaNetX MNXR100257

7. Glycine:tRNA(Gly) ligase (AMP-forming), EC 6.1.1.14
   ATP + Glycine + tRNA(Gly) -> PPi + H+ + AMP + Glycyl-tRNA(Gly)  (cytosol)
   Genes: contig_156_pilon_pilon_221537_222397 and contig_156_pilon_pilon_222481_224547
   KEGG R03654; MetaNetX MNXR100365

8. L-Histidine:tRNA(His) ligase (AMP-forming), EC 6.1.1.21
   ATP + L-Histidine + tRNA(His) <-> PPi + H+ + AMP + L-Histidyl-tRNA(His)  (cytosol)
   Genes: contig_201_pilon_pilon_471151_472407
   KEGG R03655; MetaNetX MNXR100643

9. L-Isoleucine:tRNA(Ile) ligase (AMP-forming), EC 6.1.1.5
   ATP + L-Isoleucine + tRNA(Ile) -> PPi + H+ + AMP + L-Isoleucyl-tRNA(Ile)  (cytosol)
   Genes: contig_156_pilon_pilon_162822_165401 or contig_201_pilon_pilon_512016_514790
   KEGG R03656; MetaNetX MNXR100820

10. L-Leucine:tRNA(Leu) ligase (AMP-forming), EC 6.1.1.4
   ATP + L-Leucine + tRNA(Leu) <-> PPi + H+ + AMP + L-Leucyl-tRNA  (cytosol)
   Genes: contig_156_pilon_pilon_162822_165401 and scaffold_413_pilon_pilon_103199_100737
   KEGG R03657; MetaNetX MNXR101053

11. L-Methionine:tRNAMet ligase (AMP-forming), EC 6.1.1.10
   ATP + L-Methionine + tRNA(Met) <-> PPi + H+ + AMP + L-Methionyl-tRNA  (cytosol)
   Genes: contig_64_pilon_pilon_383418_381484
   KEGG R03659; MetaNetX MNXR101488

12. L-Phenylalanine:tRNA(Ala) ligase (AMP-forming), EC 6.1.1.20
   ATP + L-Phenylalanine + tRNA(Phe) <-> PPi + H+ + AMP + L-Phenylalanyl-tRNA(Phe)  (cytosol)
   Genes: contig_201_pilon_pilon_424191_425093 and contig_201_pilon_pilon_425167_427569
   KEGG R03660; MetaNetX MNXR102634

13. L-Proline:tRNA(Pro) ligase (AMP-forming), EC 6.1.1.15
   ATP + L-Proline + tRNA(Pro) <-> PPi + 2 H+ + AMP + L-Prolyl-tRNA(Pro)  (cytosol)
   Genes: contig_201_pilon_pilon_662648_664357
   KEGG R03661; MetaNetX MNXR103208

14. L-Serine:tRNA(Ser) ligase (AMP-forming), EC 6.1.1.11
   ATP + L-Serine + tRNA(Ser) <-> PPi + 2 H+ + AMP + L-Seryl-tRNA(Ser)  (cytosol)
   Genes: contig_64_pilon_pilon_420082_418832
   KEGG R03662; MetaNetX MNXR104350

15. L-Threonine:tRNA(Thr) ligase (AMP-forming), EC 6.1.1.3
   ATP + L-Threonine + tRNA(Thr) <-> PPi + 2 H+ + AMP + L-Threonyl-tRNA(Thr)  (cytosol)
   Genes: contig_201_pilon_pilon_416323_418221
   KEGG R03663; MetaNetX MNXR104848

16. L-Tryptophan -tRNA(Trp) ligase (AMP-forming), EC 6.1.1.2
   ATP + L-Tryptophan + tRNA(Trp) -> PPi + H+ + AMP + L-Tryptophanyl-tRNA(Trp)  (cytosol)
   Genes: contig_201_pilon_pilon_910878_909910
   KEGG R03664; MetaNetX MNXR104948

17. L-Valine:tRNAVal ligase (AMP-forming), EC 6.1.1.9
   ATP + L-Valine + tRNA(Val) <-> PPi + H+ + AMP + L-Valyl-tRNA(Val)  (cytosol)
   Genes: contig_156_pilon_pilon_162822_165401 or contig_201_pilon_pilon_512016_514790 or scaffold_413_pilon_pilon_103226_100740
   KEGG R03665; MetaNetX MNXR105186

18. L-Aspartate:tRNA(Asp) ligase (AMP-forming), EC 6.1.1.23, 6.1.1.12
   ATP + L-Aspartate + tRNA(Asp) <-> PPi + H+ + AMP + L-Aspartyl-tRNA(Asp)  (cytosol)
   Genes: contig_201_pilon_pilon_472429_474201
   KEGG R05577; MetaNetX MNXR96101

19. L-Glutamate:tRNA(Glu) ligase (AMP-forming), EC 6.1.1.17
   ATP + L-Glutamate + tRNA-Glu -> PPi + H+ + AMP + L-Glutamyl-tRNA-Glu  (cytosol)
   Genes: contig_201_pilon_pilon_1032854_1031400
   KEGG R05578; MetaNetX MNXR100295

20. Lysyl-tRNA synthetase, EC 6.1.1.6
   ATP + L-Lysine + tRNA(Lys) <-> PPi + H+ + AMP + L-Lysine-tRNA (Lys)  (cytosol)
   Genes: contig_24_pilon_pilon_101167_99725
   KEGG R03658; MetaNetX MNXR101264

Genes: contig_422_pilon_pilon_289393_290607, contig_201_pilon_pilon_1016311_1013696, contig_64_pilon_pilon_325138_323477, contig_156_pilon_pilon_168939_170447, contig_156_pilon_pilon_221537_222397, contig_156_pilon_pilon_222481_224547, contig_201_pilon_pilon_471151_472407, contig_156_pilon_pilon_162822_165401, contig_201_pilon_pilon_512016_514790, scaffold_413_pilon_pilon_103199_100737, contig_64_pilon_pilon_383418_381484, contig_201_pilon_pilon_424191_425093, contig_201_pilon_pilon_425167_427569, contig_201_pilon_pilon_662648_664357, contig_64_pilon_pilon_420082_418832, contig_201_pilon_pilon_416323_418221, contig_201_pilon_pilon_910878_909910, scaffold_413_pilon_pilon_103226_100740, contig_201_pilon_pilon_472429_474201, contig_201_pilon_pilon_1032854_1031400, contig_24_pilon_pilon_101167_99725

Subsystem: tRNA charging